NT5052 (franciscozorrilla/melanie_screen_GEMs): Cofactor and Prosthetic Group Biosynthesis
Organism: an organism or community that the file does not name
103 reactions and 90 genes.
The model file names no subsystems; reactions are grouped by the subsystem or pathway that their identifiers have in BiGG, VMH, KEGG or MetaCyc, so a group may be only a fragment of its pathway.

1. 4-amino-4-deoxychorismate synthase (ADCS), EC 2.6.1.85
   Chorismate + L-Glutamine => 4-amino-4-deoxychorismate + L-Glutamate  (cytosol)
   Genes: NZ_JADNLF010000007_1_43 or NZ_JADNLF010000011_1_7 or (NZ_JADNLF010000007_1_43 and NZ_JADNLF010000011_1_7)

2. 4-aminobenzoate synthase (ADCL), EC 4.1.3.38
   4-amino-4-deoxychorismate => 4-Aminobenzoate + H+ + Pyruvate  (cytosol)
   Genes: NZ_JADNLF010000004_1_104

3. Dihydropteroate synthase (DHPS2), EC 2.5.1.15
   4-Aminobenzoate + 6-hydroxymethyl-dihydropterin pyrophosphate => Dihydropteroate + Diphosphate  (cytosol)
   Genes: NZ_JADNLF010000005_1_68

4. Dihydrofolate synthase (DHFS), EC 6.3.2.17
   ATP + Dihydropteroate + L-Glutamate => ADP + 7,8-Dihydrofolate + H+ + Phosphate  (cytosol)
   Genes: NZ_JADNLF010000012_1_6

5. Dihydrofolate reductase (DHFR), EC 1.5.1.3
   7,8-Dihydrofolate + H+ + Nicotinamide adenine dinucleotide phosphate - reduced <=> Nicotinamide adenine dinucleotide phosphate + 5,6,7,8-Tetrahydrofolate  (cytosol)
   Genes: NZ_JADNLF010000010_1_51

6. 1-deoxy-D-xylulose 5-phosphate synthase (DXPS), EC 2.2.1.7
   Glyceraldehyde 3-phosphate + H+ + Pyruvate => CO2 + 1-deoxy-D-xylulose 5-phosphate  (cytosol)
   Genes: NZ_JADNLF010000006_1_31 or NZ_JADNLF010000007_1_115

7. 1-deoxy-D-xylulose reductoisomerase (DXPRIi), EC 1.1.1.267
   1-deoxy-D-xylulose 5-phosphate + H+ + Nicotinamide adenine dinucleotide phosphate - reduced => 2-C-methyl-D-erythritol 4-phosphate + Nicotinamide adenine dinucleotide phosphate  (cytosol)
   Genes: NZ_JADNLF010000010_1_96

8. 2-C-methyl-D-erythritol 4-phosphate cytidylyltransferase (MEPCT), EC 2.7.7.60
   2-C-methyl-D-erythritol 4-phosphate + CTP + H+ => 4-(cytidine 5'-diphospho)-2-C-methyl-D-erythritol + Diphosphate  (cytosol)
   Genes: NZ_JADNLF010000002_1_94

9. 4-(cytidine 5'-diphospho)-2-C-methyl-D-erythritol kinase (CDPMEK), EC 2.7.1.148
   4-(cytidine 5'-diphospho)-2-C-methyl-D-erythritol + ATP => 2-phospho-4-(cytidine 5'-diphospho)-2-C-methyl-D-erythritol + ADP + H+  (cytosol)
   Genes: NZ_JADNLF010000009_1_118

10. 2-C-methyl-D-erythritol 2,4-cyclodiphosphate synthase (MECDPS), EC 4.6.1.12
   2-phospho-4-(cytidine 5'-diphospho)-2-C-methyl-D-erythritol => 2-C-methyl-D-erythritol 2,4-cyclodiphosphate + CMP  (cytosol)
   Genes: NZ_JADNLF010000002_1_45

11. 2C-methyl-D-erythritol 2,4 cyclodiphosphate dehydratase (MECDPDH5)
   2-C-methyl-D-erythritol 2,4-cyclodiphosphate + 2 Flavodoxin reduced + H+ => 2 Flavodoxin semi oxidized + 1-hydroxy-2-methyl-2-(E)-butenyl 4-diphosphate + H2O  (cytosol)
   Genes: NZ_JADNLF010000009_1_168 or NZ_JADNLF010000016_1_44

12. 1-hydroxy-2-methyl-2-(E)-butenyl 4-diphosphate reductase (dmpp) (DMPPS), EC 1.17.1.2
   H+ + 1-hydroxy-2-methyl-2-(E)-butenyl 4-diphosphate + Nicotinamide adenine dinucleotide - reduced => Dimethylallyl diphosphate + H2O + Nicotinamide adenine dinucleotide  (cytosol)
   Genes: NZ_JADNLF010000008_1_130 or NZ_JADNLF010000010_1_38

13. Dimethylallyltranstransferase (DMATT), EC 2.5.1.1
   Dimethylallyl diphosphate + Isopentenyl diphosphate => Geranyl diphosphate + Diphosphate  (cytosol)
   Genes: NZ_JADNLF010000001_1_30 or NZ_JADNLF010000010_1_41

14. Geranyltranstransferase (GRTT), EC 2.5.1.10
   Geranyl diphosphate + Isopentenyl diphosphate => Farnesyl diphosphate + Diphosphate  (cytosol)
   Genes: NZ_JADNLF010000001_1_30 or NZ_JADNLF010000010_1_41

15. Octaprenyl pyrophosphate synthase (OCTDPS), EC 2.5.1.90
   Farnesyl diphosphate + 5 Isopentenyl diphosphate => All-trans-Octaprenyl diphosphate + 5 Diphosphate  (cytosol)
   Genes: NZ_JADNLF010000001_1_30

16. 1,4-dihydroxy-2-naphthoate octaprenyltransferase (DHNAOT)
   1,4-Dihydroxy-2-naphthoate + All-trans-Octaprenyl diphosphate => 2-Demethylmenaquinone 8 + CO2 + H+ + Diphosphate  (cytosol)
   Genes: NZ_JADNLF010000010_1_81

17. 1,4-dihydroxy-2-naphthoate octaprenyltransferase (DHNAOT4), EC 2.5.1.74
   1,4-Dihydroxy-2-naphthoate + H+ + All-trans-Octaprenyl diphosphate => 2-Demethylmenaquinol 8 + CO2 + Diphosphate  (cytosol)
   Genes: NZ_JADNLF010000002_1_145 or NZ_JADNLF010000010_1_81

18. S-adenosylmethione:2-demthylmenaquinole methyltransferase (menaquinone 8) (AMMQLT8), EC 2.1.1.163
   2-Demethylmenaquinol 8 + S-Adenosyl-L-methionine => S-Adenosyl-L-homocysteine + H+ + Menaquinol 8  (cytosol)
   Genes: NZ_JADNLF010000002_1_180

19. Undecaprenyl diphosphate synthase (UDCPDPS), EC 2.5.1, 2.5.1.31, 2.5.1.
   Farnesyl diphosphate + 8 Isopentenyl diphosphate => 8 Diphosphate + Undecaprenyl diphosphate  (cytosol)
   Genes: NZ_JADNLF010000005_1_25

20. Isopentenyl-diphosphate D-isomerase (IPDDI), EC 5.3.3.2
   Isopentenyl diphosphate <=> Dimethylallyl diphosphate  (cytosol)
   Genes: NZ_JADNLF010000002_1_120

21. 1-hydroxy-2-methyl-2-(E)-butenyl 4-diphosphate reductase (ipdp) (IPDPS), EC 1.17.1.2
   H+ + 1-hydroxy-2-methyl-2-(E)-butenyl 4-diphosphate + Nicotinamide adenine dinucleotide - reduced => H2O + Isopentenyl diphosphate + Nicotinamide adenine dinucleotide  (cytosol)
   Genes: NZ_JADNLF010000008_1_130 or NZ_JADNLF010000010_1_38

22. Pyridoxine 5'-phosphate synthase (PDX5PS)
   1-deoxy-D-xylulose 5-phosphate + Nicotinamide adenine dinucleotide + O-Phospho-4-hydroxy-L-threonine => CO2 + H+ + 2 H2O + Nicotinamide adenine dinucleotide - reduced + Pyridoxine 5'-phosphate + Phosphate  (cytosol)
   Genes: NZ_JADNLF010000002_1_89 or NZ_JADNLF010000008_1_102 or (NZ_JADNLF010000002_1_89 and NZ_JADNLF010000008_1_102)

23. Pyridoxine 5'-phosphate oxidase (PDX5POi), EC 1.4.3.5
   O2 + Pyridoxine 5'-phosphate => Hydrogen peroxide + Pyridoxal 5'-phosphate  (cytosol)
   Genes: NZ_JADNLF010000018_1_36

24. D-alanine transaminase (ALATA_D2)
   D-Alanine + Pyridoxal 5'-phosphate => Pyridoxamine 5'-phosphate + Pyruvate  (cytosol)
   Genes: NZ_JADNLF010000003_1_139

25. Hypothetical enyme (HYPOE), EC 3.1.3.74
   H2O + Pyridoxamine 5'-phosphate => Phosphate + Pyridoxamine  (cytosol)

26. Pyridoxamine 5'-phosphate oxidase (PYAM5PO), EC 1.4.3.5
   H2O + O2 + Pyridoxamine 5'-phosphate => Hydrogen peroxide + Ammonium + Pyridoxal 5'-phosphate  (cytosol)
   Genes: NZ_JADNLF010000018_1_36

27. Alanine transaminase (ALATA_L2)
   L-Alanine + Pyridoxal 5'-phosphate => Pyridoxamine 5'-phosphate + Pyruvate  (cytosol)
   Genes: NZ_JADNLF010000003_1_139

28. Pyridoxal 5-phosphate phosphatase (PYDXPP), EC 3.1.3.74
   H2O + Pyridoxal 5'-phosphate => Phosphate + Pyridoxal  (cytosol)
   Genes: NZ_JADNLF010000005_1_190

29. Pyridoxal kinase (PYDXK), EC 2.7.1.35
   ATP + Pyridoxal => ADP + H+ + Pyridoxal 5'-phosphate  (cytosol)

30. Pyridoxine 5-phosphate phosphatase (PDXPP), EC 3.1.3.74
   H2O + Pyridoxine 5'-phosphate => Phosphate + Pyridoxine  (cytosol)
   Genes: NZ_JADNLF010000005_1_190

31. Thiazole phosphate synthesis (THZPSN)
   ATP + L-Cysteine + 1-deoxy-D-xylulose 5-phosphate + L-Tyrosine => 4-Methyl-5-(2-phosphoethyl)-thiazole + L-Alanine + AMP + CO2 + H+ + H2O + Diphosphate + 4-Hydroxy-benzyl alcohol  (cytosol)
   Genes: NZ_JADNLF010000005_1_75 or (NZ_JADNLF010000003_1_105 and NZ_JADNLF010000003_1_107) or (NZ_JADNLF010000002_1_93 and NZ_JADNLF010000003_1_105 and NZ_JADNLF010000003_1_107) or (NZ_JADNLF010000003_1_103 and NZ_JADNLF010000003_1_105 and NZ_JADNLF010000003_1_107)

32. Thiamine-phosphate diphosphorylase (TMPPP), EC 2.5.1.3
   2-Methyl-4-amino-5-hydroxymethylpyrimidine diphosphate + 4-Methyl-5-(2-phosphoethyl)-thiazole + H+ => Diphosphate + Thiamin monophosphate  (cytosol)
   Genes: NZ_JADNLF010000003_1_104 or NZ_JADNLF010000003_1_110

33. Thiamine-phosphate kinase (TMPK), EC 2.7.4.16
   ATP + Thiamin monophosphate => ADP + Thiamine diphosphate  (cytosol)
   Genes: NZ_JADNLF010000010_1_130

34. Thiazole phosphate synthesis (THZPSN3)
   ATP + Dehydroglycine + 1-deoxy-D-xylulose 5-phosphate + H+ + IscS with bound sulfur + Nicotinamide adenine dinucleotide phosphate - reduced => 4-Methyl-5-(2-phosphoethyl)-thiazole + AMP + CO2 + 2 H2O + IscS sulfur acceptor protein + Nicotinamide adenine dinucleotide phosphate + Diphosphate  (cytosol)
   Genes: NZ_JADNLF010000003_1_107 or (NZ_JADNLF010000003_1_103 and NZ_JADNLF010000003_1_107) or (NZ_JADNLF010000003_1_104 and NZ_JADNLF010000003_1_108)

35. ISC Cysteine desulfuration (ICYSDS)
   L-Cysteine + IscS sulfur acceptor protein => L-Alanine + IscS with bound sulfur  (cytosol)

36. O-Phospho-4-hydroxy-L-threonine:2-oxoglutarate aminotransferase (OHPBAT), EC 2.6.1.52
   L-Glutamate + 2-Oxo-3-hydroxy-4-phosphobutanoate <=> 2-Oxoglutarate + O-Phospho-4-hydroxy-L-threonine  (cytosol)
   Genes: NZ_JADNLF010000003_1_280

37. 4-Hydroxy-L-threonine synthase (4HTHRS), EC 4.2.3.1
   H2O + O-Phospho-4-hydroxy-L-threonine => 4-Hydroxy-L-threonine + Phosphate  (cytosol)
   Genes: NZ_JADNLF010000016_1_51

38. 4-Hydroxy-L-threonine kinase (4HTHRK), EC 2.7.1
   4-Hydroxy-L-threonine + ATP => ADP + H+ + O-Phospho-4-hydroxy-L-threonine  (cytosol)

39. 4-amino-2-methyl-5-phosphomethylpyrimidine synthetase (AMPMS)
   5-amino-1-(5-phospho-D-ribosyl)imidazole + H2O => 4-Amino-2-methyl-5-phosphomethylpyrimidine + 2 Formate + 4 H+  (cytosol)
   Genes: NZ_JADNLF010000003_1_106

40. Phosphomethylpyrimidine kinase (PMPK), EC 2.7.4.7
   4-Amino-2-methyl-5-phosphomethylpyrimidine + ATP => 2-Methyl-4-amino-5-hydroxymethylpyrimidine diphosphate + ADP  (cytosol)
   Genes: NZ_JADNLF010000003_1_110

41. 4-amino-2-methyl-5-phosphomethylpyrimidine synthetase (AMPMS2)
   5-amino-1-(5-phospho-D-ribosyl)imidazole + H2O + Nicotinamide adenine dinucleotide => 4-Amino-2-methyl-5-phosphomethylpyrimidine + 2 Formate + 3 H+ + Nicotinamide adenine dinucleotide - reduced  (cytosol)
   Genes: NZ_JADNLF010000003_1_106

42. Aspartate 1-decarboxylase (ASP1DC), EC 4.1.1.15
   L-Aspartate + H+ => Beta-Alanine + CO2  (cytosol)
   Genes: NZ_JADNLF010000002_1_249

43. Pantothenate synthase (PANTS), EC 6.3.2.1
   Beta-Alanine + ATP + (R)-Pantoate => AMP + H+ + (R)-Pantothenate + Diphosphate  (cytosol)
   Genes: NZ_JADNLF010000002_1_248

44. Pantothenate kinase (PNTK), EC 2.7.1.33
   ATP + (R)-Pantothenate => D-4'-Phosphopantothenate + ADP + H+  (cytosol)
   Genes: NZ_JADNLF010000008_1_110 or NZ_JADNLF010000008_1_131 or NZ_JADNLF010000013_1_51

45. Phosphopantothenate-cysteine ligase (PPNCL2), EC 6.3.2.5
   D-4'-Phosphopantothenate + CTP + L-Cysteine => N-((R)-4-Phosphopantothenoyl)-L-cysteine + CMP + H+ + Diphosphate  (cytosol)
   Genes: NZ_JADNLF010000012_1_11

46. Phosphopantothenoylcysteine decarboxylase (PPCDC), EC 4.1.1.36
   N-((R)-4-Phosphopantothenoyl)-L-cysteine + H+ => CO2 + Pantetheine 4'-phosphate  (cytosol)
   Genes: NZ_JADNLF010000012_1_11

47. Pantetheine-phosphate adenylyltransferase (PTPATi), EC 2.7.7.3
   ATP + H+ + Pantetheine 4'-phosphate => Dephospho-CoA + Diphosphate  (cytosol)
   Genes: NZ_JADNLF010000001_1_190

48. Dephospho-CoA kinase (DPCOAK), EC 2.7.1.24
   ATP + Dephospho-CoA => ADP + Coenzyme A + H+  (cytosol)
   Genes: NZ_JADNLF010000006_1_162

49. L-aspartate oxidase (ASPO3)
   L-Aspartate + Ubiquinone-8 => H+ + Iminoaspartate + Ubiquinol-8  (cytosol)
   Genes: NZ_JADNLF010000001_1_88

50. Quinolinate synthase (QULNS), EC 2.5.1.72
   Dihydroxyacetone phosphate + Iminoaspartate => 2 H2O + Phosphate + Quinolinate  (cytosol)
   Genes: NZ_JADNLF010000001_1_67

51. Nicotinate-nucleotide diphosphorylase (carboxylating) (NNDPR), EC 2.4.2.19
   2 H+ + 5-Phospho-alpha-D-ribose 1-diphosphate + Quinolinate => CO2 + Nicotinate D-ribonucleotide + Diphosphate  (cytosol)
   Genes: NZ_JADNLF010000011_1_95

52. L-aspartate oxidase (ASPO4)
   L-Aspartate + Menaquinone 8 => H+ + Iminoaspartate + Menaquinol 8  (cytosol)
   Genes: NZ_JADNLF010000001_1_88

53. L-aspartate oxidase (ASPO5), EC 1.5.99
   L-Aspartate + Fumarate => H+ + Iminoaspartate + Succinate  (cytosol)
   Genes: NZ_JADNLF010000001_1_88

54. L-aspartate oxidase (ASPO6), EC 1.4.3.16
   L-Aspartate + O2 => H+ + Hydrogen peroxide + Iminoaspartate  (cytosol)
   Genes: NZ_JADNLF010000001_1_88

55. Biotin synthase (BTS3r), EC 2.8.1.6
   Dethiobiotin + 2 Sulfur <=> Biotin + Hydrogen sulfide  (cytosol)

56. 3,4-Dihydroxy-2-butanone-4-phosphate synthase (DB4PS), EC 4.1.99.12
   D-Ribulose 5-phosphate => 3,4-dihydroxy-2-butanone 4-phosphate + Formate + H+  (cytosol)
   Genes: NZ_JADNLF010000014_1_105

57. Riboflavin synthase (RBFSa), EC 2.5.1.78
   4-(1-D-Ribitylamino)-5-aminouracil + 3,4-dihydroxy-2-butanone 4-phosphate => 6,7-Dimethyl-8-(1-D-ribityl)lumazine + 2 H2O + Phosphate  (cytosol)
   Genes: NZ_JADNLF010000002_1_209 or (NZ_JADNLF010000002_1_209 and NZ_JADNLF010000011_1_109)

58. Riboflavin synthase (RBFSb), EC 2.5.1.9
   2 6,7-Dimethyl-8-(1-D-ribityl)lumazine => 4-(1-D-Ribitylamino)-5-aminouracil + Riboflavin  (cytosol)
   Genes: NZ_JADNLF010000002_1_209 or (NZ_JADNLF010000002_1_209 and NZ_JADNLF010000011_1_109)

59. Riboflavin kinase (RBFK), EC 2.7.1.26
   ATP + Riboflavin => ADP + FMN + H+  (cytosol)
   Genes: NZ_JADNLF010000001_1_397

60. FMN adenylyltransferase (FMNAT), EC 2.7.7.2
   ATP + FMN + H+ => Flavin adenine dinucleotide oxidized + Diphosphate  (cytosol)
   Genes: NZ_JADNLF010000001_1_397

61. FMN reductase (FMNRx), EC 1.5.1.42
   FMN + H+ + Nicotinamide adenine dinucleotide - reduced => Reduced FMN + Nicotinamide adenine dinucleotide  (cytosol)
   Genes: NZ_JADNLF010000010_1_35

62. Erythrose 4-phosphate dehydrogenase (E4PD), EC 1.2.1.72
   D-Erythrose 4-phosphate + H2O + Nicotinamide adenine dinucleotide <=> 4-Phospho-D-erythronate + 2 H+ + Nicotinamide adenine dinucleotide - reduced  (cytosol)
   Genes: NZ_JADNLF010000002_1_220

63. Erythronate 4-phosphate (4per) dehydrogenase (PERD), EC 1.1.1.290
   4-Phospho-D-erythronate + Nicotinamide adenine dinucleotide <=> H+ + Nicotinamide adenine dinucleotide - reduced + 2-Oxo-3-hydroxy-4-phosphobutanoate  (cytosol)
   Genes: NZ_JADNLF010000003_1_279 or NZ_JADNLF010000005_1_182

64. GDP diphosphokinase (GDPDPK), EC 2.7.6.5
   ATP + GDP => AMP + H+ + Guanosine 3',5'-bis(diphosphate)  (cytosol)
   Genes: NZ_JADNLF010000007_1_61 or NZ_JADNLF010000009_1_122

65. Guanosine-3',5'-bis(diphosphate) 3'-diphosphatase (PPGPPDP), EC 3.1.7.2
   H2O + Guanosine 3',5'-bis(diphosphate) => GDP + Diphosphate  (cytosol)
   Genes: NZ_JADNLF010000007_1_61 or NZ_JADNLF010000008_1_123

66. Glutathione oxidoreductase (GTHOr), EC 1.8.1.7
   Oxidized glutathione + H+ + Nicotinamide adenine dinucleotide phosphate - reduced <=> 2 Reduced glutathione + Nicotinamide adenine dinucleotide phosphate  (cytosol)
   Genes: NZ_JADNLF010000009_1_108

67. Formaldehyde glutathione ligase (spontaneous) (FALGTHLs), EC 4.4.1.22
   Formaldehyde + Reduced glutathione <=> Hydroxymethylglutathione  (cytosol)
   Genes: none (spontaneous)

68. Formaldehyde dehydrogenase (FALDH2), EC 1.1.1, 1.1.1.284
   Hydroxymethylglutathione + Nicotinamide adenine dinucleotide <=> S-Formylglutathione + H+ + Nicotinamide adenine dinucleotide - reduced  (cytosol)

69. S-Formylglutathione hydralase (SFGTHi), EC 3.1.2.12
   S-Formylglutathione + H2O => Formate + Reduced glutathione + H+  (cytosol)
   Genes: NZ_JADNLF010000013_1_31

70. GTP cyclohydrolase I (GTPCI), EC 3.5.4.16
   GTP + H2O => 2-Amino-4-hydroxy-6-(erythro-1,2,3-trihydroxypropyl)dihydropteridine triphosphate + Formate + H+  (cytosol)
   Genes: NZ_JADNLF010000002_1_101 or NZ_JADNLF010000012_1_60

71. Dihydroneopterin triphosphate pyrophosphatase (DNTPPA), EC 3.6.1.67
   2-Amino-4-hydroxy-6-(erythro-1,2,3-trihydroxypropyl)dihydropteridine triphosphate + H2O => Dihydroneopterin monophosphate + H+ + Diphosphate  (cytosol)
   Genes: NZ_JADNLF010000001_1_355 or NZ_JADNLF010000002_1_18

72. Dihydroneopterin monophosphate dephosphorylase (DNMPPA), EC 3.6.1.-
   Dihydroneopterin monophosphate + H2O => Dihydroneopterin + Phosphate  (cytosol)
   Genes: NZ_JADNLF010000002_1_18 or NZ_JADNLF010000004_1_218

73. Dihydroneopterin aldolase reversible (DHNPA2r), EC 4.1.2.25
   Dihydroneopterin <=> 6-hydroxymethyl dihydropterin + Glycolaldehyde  (cytosol)
   Genes: NZ_JADNLF010000007_1_174 or NZ_JADNLF010000008_1_19

74. 6-hydroxymethyl-dihydropterin pyrophosphokinase (HPPK2), EC 2.7.6.3
   6-hydroxymethyl dihydropterin + ATP => 6-hydroxymethyl-dihydropterin pyrophosphate + AMP + H+  (cytosol)
   Genes: NZ_JADNLF010000001_1_113

75. GTP cyclohydrolase II (25drapp) (GTPCII2), EC 3.5.4.25
   GTP + 3 H2O => 2,5-Diamino-6-(ribosylamino)-4-(3H)-pyrimidinone 5'-phosphate + Formate + 2 H+ + Diphosphate  (cytosol)
   Genes: NZ_JADNLF010000014_1_105

76. Diaminohydroxyphosphoribosylaminopryrimidine deaminase (25drapp) (DHPPDA2), EC 3.5.4.26
   2,5-Diamino-6-(ribosylamino)-4-(3H)-pyrimidinone 5'-phosphate + H+ + H2O => 5-Amino-6-(5'-phosphoribosylamino)uracil + Ammonium  (cytosol)
   Genes: NZ_JADNLF010000005_1_23 or NZ_JADNLF010000019_1_16

77. 5-amino-6-(5-phosphoribosylamino)uracil reductase (APRAUR), EC 1.1.1.193
   5-Amino-6-(5'-phosphoribosylamino)uracil + H+ + Nicotinamide adenine dinucleotide phosphate - reduced => 5-Amino-6-(5'-phosphoribitylamino)uracil + Nicotinamide adenine dinucleotide phosphate  (cytosol)
   Genes: NZ_JADNLF010000002_1_209 or NZ_JADNLF010000005_1_23

78. Pyrimidine phosphatase (PMDPHT), EC 3.1.3.-
   5-Amino-6-(5'-phosphoribitylamino)uracil + H2O => 4-(1-D-Ribitylamino)-5-aminouracil + Phosphate  (cytosol)
   Genes: NZ_JADNLF010000002_1_209

79. GTP diphosphokinase (GTPDPK), EC 2.7.6.5
   ATP + GTP => AMP + Guanosine 3'-diphosphate 5'-triphosphate + H+  (cytosol)
   Genes: NZ_JADNLF010000007_1_61 or NZ_JADNLF010000009_1_122

80. Guanosine 3'-diphosphate 5'-triphosphate 3'-diphosphatase (GDPTPDP), EC 3.1.7.2
   Guanosine 3'-diphosphate 5'-triphosphate + H2O => GTP + Diphosphate  (cytosol)
   Genes: NZ_JADNLF010000007_1_61 or NZ_JADNLF010000008_1_123

81. Hydroxymethylpyrimidine kinase (ATP) (HMPK1), EC 2.7.1.49
   4-Amino-5-hydroxymethyl-2-methylpyrimidine + ATP => 4-Amino-2-methyl-5-phosphomethylpyrimidine + ADP + H+  (cytosol)
   Genes: NZ_JADNLF010000003_1_110

82. Lipoyl(octanoyl) transferase (LIPOCT)
   H+ + Octanoyl-ACP (n-C8:0ACP) => Acyl carrier protein + Octanoate (protein bound)  (cytosol)
   Genes: NZ_JADNLF010000003_1_254

83. Lipoate synthase (LIPOS)
   [4Fe-4S] iron-sulfur cluster + 2 S-Adenosyl-L-methionine + H+ + Nicotinamide adenine dinucleotide + Octanoate (protein bound) => [2Fe-2S] iron-sulfur cluster + 2 5'-Deoxyadenosine + 2 Fe2+ + Lipoate (protein bound) + 2 L-Methionine + Nicotinamide adenine dinucleotide - reduced  (cytosol)
   Genes: NZ_JADNLF010000007_1_151

84. Biotin synthase (BTS5)
   [2Fe-2S] iron-sulfur cluster + S-Adenosyl-L-methionine + Dethiobiotin => [2Fe-1S] desulfurated iron-sulfur cluster + Biotin + 5'-Deoxyadenosine + H+ + L-Methionine  (cytosol)

85. SUF [2Fe-2S] regeneration (S2FE2SR)
   [2Fe-1S] desulfurated iron-sulfur cluster + ATP + H2O + SufBCD scaffold complex + SufSE with bound sulfur => ADP + 5 H+ + Phosphate + SufBCD with bound [2Fe-2S] cluster + SufSE sulfur acceptor complex  (cytosol)
   Genes: (NZ_JADNLF010000001_1_402 and NZ_JADNLF010000005_1_158 and NZ_JADNLF010000005_1_159) or (NZ_JADNLF010000001_1_402 and NZ_JADNLF010000005_1_157 and NZ_JADNLF010000005_1_158 and NZ_JADNLF010000005_1_159) or (NZ_JADNLF010000001_1_402 and NZ_JADNLF010000005_1_158 and NZ_JADNLF010000005_1_159 and NZ_JADNLF010000005_1_160) or (NZ_JADNLF010000001_1_402 and NZ_JADNLF010000005_1_157 and NZ_JADNLF010000005_1_158 and NZ_JADNLF010000005_1_159 and NZ_JADNLF010000005_1_160)

86. SUF [2Fe-2S] Synthesis II (S2FE2SS2)
   ATP + Flavin adenine dinucleotide reduced + 2 Fe2+ + H2O + SufBCD with bound [2Fe-2S] cluster + 2 SufSE with bound sulfur => ADP + Flavin adenine dinucleotide oxidized + 7 H+ + Phosphate + SufBCD with two bound [2Fe-2S] clusters + 2 SufSE sulfur acceptor complex  (cytosol)
   Genes: (NZ_JADNLF010000001_1_402 and NZ_JADNLF010000005_1_158 and NZ_JADNLF010000005_1_159) or (NZ_JADNLF010000001_1_402 and NZ_JADNLF010000005_1_157 and NZ_JADNLF010000005_1_158 and NZ_JADNLF010000005_1_159) or (NZ_JADNLF010000001_1_402 and NZ_JADNLF010000005_1_158 and NZ_JADNLF010000005_1_159 and NZ_JADNLF010000005_1_160) or (NZ_JADNLF010000001_1_402 and NZ_JADNLF010000005_1_157 and NZ_JADNLF010000005_1_158 and NZ_JADNLF010000005_1_159 and NZ_JADNLF010000005_1_160)

87. SUF [4Fe-4S] Reduction (S4FE4SR)
   Flavin adenine dinucleotide reduced + 2 H+ + SufBCD with two bound [2Fe-2S] clusters => Flavin adenine dinucleotide oxidized + SufBCD with bound [4Fe-4S] cluster  (cytosol)
   Genes: (NZ_JADNLF010000005_1_158 and NZ_JADNLF010000005_1_159) or (NZ_JADNLF010000005_1_158 and NZ_JADNLF010000005_1_159 and NZ_JADNLF010000005_1_160)

88. SUF [4Fe-4S] Transfer (S4FE4ST)
   4 H+ + SufBCD with bound [4Fe-4S] cluster => [4Fe-4S] iron-sulfur cluster + SufBCD scaffold complex  (cytosol)
   Genes: NZ_JADNLF010000005_1_158 and NZ_JADNLF010000005_1_159 and NZ_JADNLF010000005_1_160

89. Iron-sulfur cluster damage (peroxide, spontaneous) (FESD1s)
   2 [4Fe-4S] iron-sulfur cluster + 2 H+ + Hydrogen peroxide => 2 [3Fe-4S] damaged iron-sulfur cluster + 2 Fe3+ + 2 H2O  (cytosol)
   Genes: none (spontaneous)

90. Iron-sulfur cluster repair (FESR)
   [3Fe-4S] damaged iron-sulfur cluster + Fe2+ => [4Fe-4S] iron-sulfur cluster  (cytosol)
   Genes: NZ_JADNLF010000001_1_442

91. SUF Cysteine desulfuration (SCYSDS)
   L-Cysteine + SufSE sulfur acceptor complex => L-Alanine + SufSE with bound sulfur  (cytosol)
   Genes: NZ_JADNLF010000001_1_402 or (NZ_JADNLF010000001_1_402 and NZ_JADNLF010000005_1_157)

92. SUF [2Fe-2S] Transfer (S2FE2ST)
   4 H+ + SufBCD with bound [2Fe-2S] cluster => [2Fe-2S] iron-sulfur cluster + SufBCD scaffold complex  (cytosol)
   Genes: NZ_JADNLF010000005_1_158 and NZ_JADNLF010000005_1_159 and NZ_JADNLF010000005_1_160

93. 5'-deoxyadenosine nuclosidase (5DOAN)
   5'-Deoxyadenosine + H2O => 5'-deoxyribose + Adenine  (cytosol)
   Genes: NZ_JADNLF010000001_1_236

94. 3-methyl-2-oxobutanoate hydroxymethyltransferase (MOHMT), EC 2.1.2.11
   3-Methyl-2-oxobutanoate + H2O + 5,10-Methylenetetrahydrofolate => 2-Dehydropantoate + 5,6,7,8-Tetrahydrofolate  (cytosol)
   Genes: NZ_JADNLF010000009_1_125

95. 2-dehydropantoate 2-reductase (DPR), EC 1.1.1.169
   2-Dehydropantoate + H+ + Nicotinamide adenine dinucleotide phosphate - reduced => Nicotinamide adenine dinucleotide phosphate + (R)-Pantoate  (cytosol)

96. NAD diphosphatase (NADDP), EC 3.6.1.9
   H2O + Nicotinamide adenine dinucleotide => AMP + 2 H+ + NMN  (cytosol)
   Genes: NZ_JADNLF010000003_1_34 or NZ_JADNLF010000011_1_79

97. Nicotinamide-nucleotide adenylyltransferase (NMNAT), EC 2.7.7.18
   ATP + H+ + NMN => Nicotinamide adenine dinucleotide + Diphosphate  (cytosol)
   Genes: NZ_JADNLF010000010_1_105

98. NAD kinase (NADK), EC 2.7.1.23
   ATP + Nicotinamide adenine dinucleotide => ADP + H+ + Nicotinamide adenine dinucleotide phosphate  (cytosol)
   Genes: NZ_JADNLF010000002_1_88

99. NAD synthase (nh3) (NADS1), EC 6.3.1.5
   ATP + Deamino-NAD+ + Ammonium => AMP + H+ + Nicotinamide adenine dinucleotide + Diphosphate  (cytosol)
   Genes: NZ_JADNLF010000004_1_169

100. Nicotinamidase (NNAM), EC 3.5.1.19
   H2O + Nicotinamide => Nicotinate + Ammonium  (cytosol)

101. Naphthoate synthase (NPHS), EC 4.1.3.36
   O-Succinylbenzoyl-CoA => Coenzyme A + 1,4-Dihydroxy-2-naphthoate  (cytosol)

102. Octanoate non-lipoylated apo domain ligase (OCTNLL)
   ATP + H+ + Octanoate (n-C8:0) => AMP + Octanoate (protein bound) + Diphosphate  (cytosol)
   Genes: NZ_JADNLF010000016_1_41

103. Tyrosine lyase (TYRL), EC 4.1.99.19
   S-Adenosyl-L-methionine + Nicotinamide adenine dinucleotide phosphate - reduced + L-Tyrosine => P-Cresol + 5'-Deoxyadenosine + Dehydroglycine + H+ + L-Methionine + Nicotinamide adenine dinucleotide phosphate  (cytosol)
   Genes: NZ_JADNLF010000003_1_105